One subsystem of SRR9206304.asm1 (Gibbons-Lab/2021_microbiome_course_data), a genome-scale metabolic model of an organism or community that the file does not name: 23 reactions and 26 genes.
The model file names no subsystems; reactions are grouped by the subsystem or pathway that their identifiers have in BiGG, VMH, KEGG or MetaCyc, so a group may be only a fragment of its pathway.

1. Alkaline phosphatase (Dihydroneopterin)
   2-Amino-4-hydroxy-6-(erythro-1,2,3-trihydroxypropyl)dihydropteridine triphosphate + 3 H2O -> Dihydroneopterin + 2 H+ + 3 Phosphate  (cytosol)
   Genes: k141_148_36

2. Aminopyrimidine aminohydrolase
   H2O + Thiamin -> 4-Amino-5-hydroxymethyl-2-methylpyrimidine + 4-Methyl-5-(2-hydroxyethyl)-thiazole + H+  (cytosol)

3. Dephospho-CoA kinase
   ATP + Dephospho-CoA -> ADP + CoA + H+  (cytosol)
   Genes: k141_33_16

4. GTP cyclohydrolase II
   GTP + 3 H2O -> 2 5 Diamino 6 hydroxy 4 5 phosphoribosylamino pyrimidine + Formate + 2 H+ + Diphosphate  (cytosol)
   Genes: k141_218_14

5. ATP:GTP 3'-diphosphotransferase, EC 2.7.6.5
   ATP + GTP -> AMP + Guanosine 3'-diphosphate 5'-triphosphate + H+  (cytosol)
   Genes: k141_197_16

6. 6-hydroxymethyl-dihydropterin pyrophosphokinase
   6-hydroxymethyl dihydropterin + ATP -> 6-hydroxymethyl-dihydropterin pyrophosphate + AMP + H+  (cytosol)
   Genes: k141_181_6

7. Nicotinamide ribonucleotide phosphohydrolase
   H2O + NMN -> Phosphate + N Ribosylnicotinamide  (cytosol)
   Genes: k141_57_12

8. Purine-nucleoside phosphorylase
   Phosphate + N Ribosylnicotinamide <-> Nicotinamide + Alpha-D-Ribose 1-phosphate + H+  (cytosol)
   Genes: k141_185_28

9. Nucleotide phosphatase
   Nicotinate D-ribonucleoside + Phosphate <-> Nicotinate + Alpha-D-Ribose 1-phosphate + H+  (cytosol)
   Genes: k141_185_28

10. Pantothenate synthase
   Beta-Alanine + ATP + (R)-Pantoate -> AMP + (R)-Pantothenate + Diphosphate + H+  (cytosol)
   Genes: k141_199_54

11. Phosphopantothenate-cysteine ligase
   D-4'-Phosphopantothenate + CTP + L-Cysteine -> N-((R)-4-Phosphopantothenoyl)-L-cysteine + CMP + Diphosphate + H+  (cytosol)
   Genes: k141_258_12

12. Pyridoxal kinase
   ATP + Pyridoxal -> ADP + Pyridoxal 5'-phosphate + H+  (cytosol)
   Genes: k141_226_12

13. Riboflavin kinase
   ATP + Riboflavin C17H20N4O6 -> ADP + FMN C17H19N4O9P + H+  (cytosol)
   Genes: k141_57_66

14. FMN adenylyltransferase
   ATP + FMN C17H19N4O9P + H+ -> FAD + Diphosphate  (cytosol)
   Genes: k141_57_66

15. Riboflavin synthase
   4-(1-D-Ribitylamino)-5-aminouracil + 3,4-dihydroxy-2-butanone 4-phosphate -> 6,7-Dimethyl-8-(1-D-ribityl)lumazine + 2 H2O + Phosphate  (cytosol)
   Genes: k141_199_4

16. Staphyloferrin A Mediated Iron Acquisition
   Fe2+ + Staphyloferrin A <-> Iron bound extracellular staphyloferrin A  (extracellular space)
   Genes: k141_131_12

17. Staphyloferrin B Mediated Iron Acquisition
   Fe2+ + Staphyloferrin B <-> Iron bound extracellular staphyloferrin B  (extracellular space)
   Genes: k141_131_12

18. Superoxide dismutase
   2 Superoxide anion + 2 H+ -> Hydrogen peroxide + O2  (cytosol)
   Genes: k141_18_15

19. O-succinylbenzoate-CoA ligase
   ATP + CoA + O-Succinylbenzoate -> AMP + Diphosphate + O-Succinylbenzoyl-CoA  (cytosol)
   Genes: k141_221_2

20. Hydrogen peroxide reductase (thioredoxin), EC 1.11.1.15, 1.11.1.16
   Hydrogen peroxide + Reduced thioredoxin -> 2 H2O + Oxidized thioredoxin  (cytosol)
   Genes: k141_132_4 or k141_42_45 or k141_46_20 or k141_51_43 or k141_61_15 or (k141_132_4 and k141_46_20) or (k141_188_6 and k141_42_45) or (k141_188_6 and k141_51_43) or (k141_42_45 and k141_46_20) or (k141_132_3 and k141_132_4 and k141_51_43) or (k141_132_4 and k141_42_45 and k141_46_20)

21. Glycine-cleavage complex
   GcvH N6-(lipoyl)lysine + Glycine + H+ -> CO2 + S-Aminomethyldihydrolipoylprotein (gcvH)  (cytosol)
   Genes: k141_57_44 and k141_70_53

22. Glycine cleavage complex
   S-Aminomethyldihydrolipoylprotein (gcvH) + 5,6,7,8-Tetrahydrofolate -> Dihydrolipolprotein (gcvH) + 5,10-Methylenetetrahydrofolate + Ammonium  (cytosol)
   Genes: k141_33_4 and k141_57_44

23. Glycine-cleavage complex
   Dihydrolipolprotein (gcvH) + NAD+ <-> GcvH N6-(lipoyl)lysine + H+ + NADH  (cytosol)
   Genes: k141_34_55 and k141_57_44

Subsystem: Cofactor and Prosthetic Group Metabolism